Pentose phosphate pathway in Clostridium butyricum
Subsystem of Clostridium_butyricum_strain_KNU-L09_SEED_model (Waschina/gapseqEval), a genome-scale metabolic model of Clostridium butyricum. It holds 11 reactions and 29 genes.
The model file names no subsystems; reactions are grouped by the subsystem or pathway that their identifiers have in BiGG, VMH, KEGG or MetaCyc, so a group may be only a fragment of its pathway.

1. 2 dehydro 3 deoxy D gluconate 6 phosphate D glyceraldehyde 3 phosphate lyase, EC 4.1.2.-, 4.1.2.14
   2-Keto-3-deoxy-6-phosphogluconate ⇌ Pyruvate + Glyceraldehyde3-phosphate  (cytosol_0)
   Genes: (fig|1492.48.peg.2673 or fig|1492.48.peg.2289) and (fig|1492.48.peg.2289 or fig|1492.48.peg.2673)

2. sedoheptulose 7 phosphate D glyceraldehyde 3 phosphate glyceronetransferase, EC 2.2.1.2
   Glyceraldehyde3-phosphate + Sedoheptulose7-phosphate ⇌ D-fructose-6-phosphate + D-Erythrose4-phosphate  (cytosol_0)
   Genes: fig|1492.48.peg.3730 or fig|1492.48.peg.2996 or fig|1492.48.peg.3820 or fig|1492.48.peg.3614 or fig|1492.48.peg.2899 or fig|1492.48.peg.2887

3. 2 deoxy D ribose 5 phosphate acetaldehyde lyase D glyceraldehyde 3 phosphate forming, EC 4.1.2.4
   deoxyribose-5-phosphate ⇌ Acetaldehyde + Glyceraldehyde3-phosphate  (cytosol_0)
   Genes: fig|1492.48.peg.1041 or fig|1492.48.peg.3703

4. Sedoheptulose 7 phosphate D glyceraldehyde 3 phosphate glycolaldehyde transferase, EC 2.2.1.1
   Glyceraldehyde3-phosphate + Sedoheptulose7-phosphate ⇌ ribose-5-phosphate + D-Xylulose5-phosphate  (cytosol_0)
   Genes: (fig|1492.48.peg.3613 or fig|1492.48.peg.2995 or fig|1492.48.peg.3731) or (fig|1492.48.peg.2900 or fig|1492.48.peg.39 or fig|1492.48.peg.2889) or (fig|1492.48.peg.2901 or fig|1492.48.peg.40 or fig|1492.48.peg.2890)

5. ATP:D-ribose 5-phosphotransferase, EC 2.7.1.15
   ATP + D-Ribose ⇌ ADP + H+ + ribose-5-phosphate  (cytosol_0)
   Genes: fig|1492.48.peg.3725

6. ATP D ribose 5 phosphate diphosphotransferase, EC 2.7.6.1
   ATP + ribose-5-phosphate ⇌ AMP + H+ + PRPP  (cytosol_0)
   Genes: fig|1492.48.peg.1837 or fig|1492.48.peg.373

7. D-Ribose 1,5-phosphomutase, EC 5.4.2.2, 5.4.2.7
   Ribose 1-phosphate ⇌ ribose-5-phosphate  (cytosol_0)
   Genes: fig|1492.48.peg.2883 or fig|1492.48.peg.2891

8. D-Ribulose-5-phosphate 3-epimerase, EC 5.1.3.1
   D-Ribulose5-phosphate ⇌ D-Xylulose5-phosphate  (cytosol_0)
   Genes: (fig|1492.48.peg.2898 or fig|1492.48.peg.1432) or (fig|1492.48.peg.3339 or fig|1492.48.peg.2550)

9. ATP R glycerate 2 phosphotransferase, EC 2.7.1.-, 2.7.1.165, 2.7.1.31
   ATP + Glycerate ⇌ ADP + H+ + 2-Phospho-D-glycerate  (cytosol_0)
   Genes: fig|1492.48.peg.2278

10. 2-Deoxy-D-ribose 1-phosphate 1,5-phosphomutase, EC 5.4.2.7
   deoxyribose-1-phosphate ⇌ deoxyribose-5-phosphate  (cytosol_0)
   Genes: fig|1492.48.peg.2891 or fig|1492.48.peg.2883

11. Deoxyribokinase, EC 2.7.1.15
   ADP + H+ + deoxyribose-5-phosphate ⇌ ATP + Thyminose  (cytosol_0)
   Genes: fig|1492.48.peg.3725

Genes: fig|1492.48.peg.2673, fig|1492.48.peg.2289, fig|1492.48.peg.3725, fig|1492.48.peg.2898, fig|1492.48.peg.1432, fig|1492.48.peg.3339, fig|1492.48.peg.2550, fig|1492.48.peg.2278, fig|1492.48.peg.3730, fig|1492.48.peg.2996, fig|1492.48.peg.3820, fig|1492.48.peg.3614, fig|1492.48.peg.2899, fig|1492.48.peg.2887, fig|1492.48.peg.2891, fig|1492.48.peg.2883, fig|1492.48.peg.1041, fig|1492.48.peg.3703, fig|1492.48.peg.1837, fig|1492.48.peg.373, fig|1492.48.peg.3613, fig|1492.48.peg.2995, fig|1492.48.peg.3731, fig|1492.48.peg.2900, fig|1492.48.peg.39, fig|1492.48.peg.2889, fig|1492.48.peg.2901, fig|1492.48.peg.40, fig|1492.48.peg.2890